NAD metabolism in Streptococcus pneumoniae G54
Subsystem of AGORA 1.03 Streptococcus pneumoniae G54, a genome-scale metabolic model of Streptococcus pneumoniae G54. It holds 14 reactions and 10 genes.

1. NAD Kinase, EC 2.7.1.23
   ATP + NAD+ -> ADP + H+ + NADP+  (cytosol)
   Genes: g.1878.peg.519

2. NAD kinase (dTTP), EC 2.7.1.23
   dTTP + NAD+ -> dTDP + H+ + NADP+  (cytosol)
   Genes: g.1878.peg.519

3. NAD Nucleosidase, EC 3.2.2.5, 3.2.2.6, 3.5.1.-
   H2O + NAD+ -> ADPribose + H+ + Nicotinamide  (cytosol)

4. nicotinamidase, EC 3.5.1.19
   H2O + Nicotinamide -> Nicotinate + Ammonium  (cytosol)
   Genes: g.1878.peg.652

5. NAPRTase, EC 2.4.2.11
   H+ + Nicotinate + 5-Phospho-alpha-D-ribose 1-diphosphate -> Nicotinate D-ribonucleotide + Diphosphate  (cytosol)
   Genes: g.1878.peg.441

6. Nicotinate-Nucleotide Adenylyltransferase, EC 2.7.7.1, 2.7.7.18
   ATP + H+ + Nicotinate D-ribonucleotide -> Deamino-NAD+ + Diphosphate  (cytosol)
   Genes: 512566.5.peg.1732

7. NAD synthase (nh3), EC 6.3.1.5, 6.3.5.1
   ATP + Deamino-NAD+ + Ammonium -> AMP + H+ + NAD+ + Diphosphate  (cytosol)
   Genes: 512566.5.peg.1422

8. NAD Synthase (Glutamine-Hydrolysing), EC 6.3.5.1
   ATP + Deamino-NAD+ + L-glutamine + H2O -> AMP + L-glutamate(1-) + H+ + NAD+ + Diphosphate  (cytosol)

9. Nicotinate-nucleotide dimethylbenzimidazole phosphoribosyltransferase, EC 2.4.2.21
   5,6-Dimethylbenzimidazole + Nicotinate D-ribonucleotide -> N1-(5-Phospho-alpha-D-ribosyl)-5,6-dimethylbenzimidazole + H+ + Nicotinate  (cytosol)
   Genes: unknown gene

10. nucleotide phosphatase, EC 2.4.2.1
   H+ + Nicotinate + alpha-D-Ribose 1-phosphate <-> Nicotinate D-ribonucleoside + phosphate  (cytosol)
   Genes: g.1878.peg.2120 or g.1878.peg.2014

11. Purine-Nucleoside Phosphorylase, EC 2.4.2, 2.4.2.1
   phosphate + N-Ribosylnicotinamide <-> H+ + Nicotinamide + alpha-D-Ribose 1-phosphate  (cytosol)
   Genes: (g.1878.peg.2014 or g.1878.peg.2120) or g.1878.peg.2014

12. nicotinamide-nucleotide adenylyltransferase, EC 2.7.7.1, 2.7.7.18
   ATP + H+ + NMN -> NAD+ + Diphosphate  (cytosol)
   Genes: g.1878.peg.945

13. NMN phosphatase
   ADP + H+ + NMN -> ATP + N-Ribosylnicotinamide  (cytosol)
   Genes: g.1878.peg.48

14. Nicotinate-Nucleotide Diphosphorylase (Carboxylating), EC 2.4.2.19
   2 H+ + 5-Phospho-alpha-D-ribose 1-diphosphate + quinolinate(2-) -> CO2 + Nicotinate D-ribonucleotide + Diphosphate  (cytosol)
   Genes: 512566.5.peg.1992

Genes: g.1878.peg.519, 512566.5.peg.1422, g.1878.peg.441, g.1878.peg.945, g.1878.peg.48, g.1878.peg.652, 512566.5.peg.1732, 512566.5.peg.1992, g.1878.peg.2120, g.1878.peg.2014